nicotine biosynthesis in an organism or community that the file does not name
Subsystem of output_orthofinder_from_UTI89 (PaulineGHG/aucomana), a genome-scale metabolic model of an organism or community that the file does not name. It holds 3 reactions and 3 genes.

reaction | equation | compartment | EC | gene rule | PMID
L-aspartate oxidase | L-aspartate + dioxygen → H+ + 2-iminosuccinate + hydrogen peroxide | cytosol | - | (LF82_1433) or (LF82_1432) | -
quinolinate synthetase A | 2-iminosuccinate + glycerone phosphate → quinolinate + 2 H2O + phosphate | cytosol | - | LF82_1432 | -
nicotinate-nucleotide pyrophosphorylase (carboxylating) | 5-phospho-α-D-ribose 1-diphosphate + quinolinate + 2 H+ → CO2 + β-nicotinate D-ribonucleotide + diphosphate | cytosol | - | LF82_1434 | -

Genes: LF82_1433, LF82_1432, LF82_1434